Pantothenate and CoA biosynthesis in Streptococcus pneumoniae serotype A19 (strain TCH8431)
Subsystem of Path2Models BMID000000140896, a genome-scale metabolic model of Streptococcus pneumoniae serotype A19 (strain TCH8431). It holds 15 reactions and 24 genes.
The model assigns no subsystems; reactions are grouped by the KEGG pathway of their KEGG reaction, so a group may be only a fragment of its pathway. Arrows are two-way because the pipeline did not curate directions.

1. pyruvate:pyruvate acetaldehydetransferase (decarboxylating), EC 2.2.1.6, 4.1.3.18
   H(+) + 2 pyruvate ⇌ CO(2) + 2-acetyllactate  (intracellular)
   Genes: HMPREF0837_10737 or HMPREF0837_10738 or MetaCyc_GH2H_768_MONOMER or MetaCyc_GH2H_769_MONOMER
   KEGG R00006, R00226

2. 2,3-Dihydroxy-3-methylbutanoate:NADP+ oxidoreductase (isomerizing), EC 1.1.1.86
   H(+) + 2-acetyllactate + NADPH ⇌ NADP(+) + 2,3-dihydroxy-3-methylbutanoate  (intracellular)
   Genes: HMPREF0837_10739 or MetaCyc_GH2H_770_MONOMER or MetaCyc_GH2H_772_MONOMER
   KEGG R03051, R04439

3. 2,3-Dihydroxy-3-methylbutanoate hydro-lyase, EC 4.2.1.9
   2,3-dihydroxy-3-methylbutanoate ⇌ H2O + 3-methyl-2-oxobutanoate  (intracellular)
   Genes: HMPREF0837_10128 or MetaCyc_GH2H_146_MONOMER
   KEGG R01209, R04441

4. L-Valine:2-oxoglutarate aminotransferase, EC 2.6.1.42, 2.6.1.6
   3-methyl-2-oxobutanoate + L-glutamate ⇌ L-valine zwitterion + 2-oxoglutarate  (intracellular)
   Genes: HMPREF0837_11635 or HMPREF0837_12263 or MetaCyc_GH2H_1674_MONOMER
   KEGG R01214

5. N-[(R)-4'-Phosphopantothenoyl]-L-cysteine carboxy-lyase, EC 4.1.1.36
   H(+) + N-[(R)-4-phosphonatopantothenoyl]-L-cysteinate ⇌ CO(2) + D-pantetheine 4'-phosphate  (intracellular)
   Genes: HMPREF0837_11269 or MetaCyc_GH2H_1303_MONOMER
   KEGG R03269

6. ATP:pantothenate 4'-phosphotransferase, EC 2.7.1.33, 2.7.1.34
   H(+) + D-pantetheine 4'-phosphate + ADP ⇌ pantetheine + ATP  (intracellular)
   Genes: HMPREF0837_11654
   KEGG R02971

7. ATP:pantetheine-4'-phosphate adenylyltransferase, EC 2.7.7.3
   H(+) + ATP + D-pantetheine 4'-phosphate ⇌ diphosphate(3-) + 3'-dephospho-CoA(2-)  (intracellular)
   Genes: HMPREF0837_12237 or MetaCyc_GH2H_2303_MONOMER
   KEGG R03035

8. ATP:dephospho-CoA 3'-phosphotransferase, EC 2.7.1.24
   H(+) + CoA + ADP ⇌ ATP + 3'-dephospho-CoA(2-)  (intracellular)
   Genes: HMPREF0837_11517 or MetaCyc_GH2H_1552_MONOMER
   KEGG R00130

9. Dephospho-CoA nucleotidohydrolase, EC 3.6.1.9
   H2O + 3'-dephospho-CoA(2-) ⇌ 2 H(+) + AMP + D-pantetheine 4'-phosphate  (intracellular)
   Genes: HMPREF0837_12237
   KEGG R03036

10. [Acyl-carrier-protein] 4'-pantetheine-phosphohydrolase, EC 3.1.4.14
   H2O + holo-[acyl-carrier protein] ⇌ apo-[acyl-carrier protein] + D-pantetheine 4'-phosphate  (intracellular)
   KEGG R01623

11. CoA:apo-[acyl-carrier-protein] pantetheinephosphotransferase, EC 2.7.8.-, 2.7.8.7
   CoA + apo-[acyl-carrier protein] ⇌ adenosine 3',5'-bisphosphate + holo-[acyl-carrier protein]  (intracellular)
   Genes: HMPREF0837_11941 or MetaCyc_GH2H_1981_MONOMER
   KEGG R01625

12. (R)-4'-Phosphopantothenate:L-cysteine ligase, EC 6.3.2.5
   H(+) + diphosphate(3-) + AMP + N-[(R)-4-phosphonatopantothenoyl]-L-cysteinate ⇌ ATP + (R)-4'-phosphopantothenate + L-cysteine zwitterion  (intracellular)
   Genes: HMPREF0837_11270
   KEGG R04230

13. (R)-4'-Phosphopantothenate:L-cysteine ligase, EC 6.3.2.5
   (R)-4'-phosphopantothenate + L-cysteine zwitterion + CTP(3-) ⇌ H(+) + diphosphate(3-) + CMP + N-[(R)-4-phosphonatopantothenoyl]-L-cysteinate  (intracellular)
   Genes: HMPREF0837_11270 or MetaCyc_GH2H_1304_MONOMER
   KEGG R04231

14. ATP:pantothenate 4'-phosphotransferase, EC 2.7.1.33
   H(+) + N-[(R)-4-phosphonatopantothenoyl]-L-cysteinate + ADP ⇌ ATP + N-[(R)-pantothenoyl]-L-cysteinate  (intracellular)
   Genes: HMPREF0837_11654
   KEGG R04391

15. ATP:pantothenate 4'-phosphotransferase, EC 2.7.1.33
   H(+) + (R)-4'-phosphopantothenate + ADP ⇌ ATP + (R)-pantothenate  (intracellular)
   Genes: HMPREF0837_11654 or MetaCyc_GH2H_1693_MONOMER
   KEGG R03018